One subsystem of 338188.169 (emmamglass/ProbioticsAndWomensHealth), a genome-scale metabolic model of Bacteroides finegoldii: 8 reactions and 20 genes.
The model file names no subsystems; reactions are grouped by the subsystem or pathway that their identifiers have in BiGG, VMH, KEGG or MetaCyc, so a group may be only a fragment of its pathway.
Gene identifiers with a prefix, such as boa:Bovatus_01439, appear to be sequence matches in KEGG and can belong to other species.

1. 1-Deoxy-D-Xylulose-5-Phosphate Synthase, EC 2.2.1.7
   Pyruvate + H+ + Glyceraldehyde3-phosphate → 1-deoxy-D-xylulose5-phosphate + CO2  (cytosol)
   Genes: boa:Bovatus_01439 or boa:Bovatus_04348

2. Hydroxymethylpyrimidine Kinase (Phosphorylating), EC 2.7.1.49
   Toxopyrimidine + ATP ⇌ ADP + H+ + 4-Amino-5-phosphomethyl-2-methylpyrimidine  (cytosol)
   Genes: peo:AS203_08770 or pit:PIN17_A0736 or pmz:HMPREF0659_A6270 or pdt:Prede_1751 or pro:HMPREF0669_01622 or boa:Bovatus_00830 or pru:PRU_2766 or pdn:HMPREF9137_0302

3. Hydroxymethylpyrimidine Phosphokinase, EC 2.7.4.7
   4-Amino-5-phosphomethyl-2-methylpyrimidine + ATP ⇌ 4-Amino-2-methyl-5-diphosphomethylpyrimidine + ADP  (cytosol)
   Genes: peo:AS203_08770 or pit:PIN17_A0736 or pmz:HMPREF0659_A6270 or pdt:Prede_1751 or pro:HMPREF0669_01622 or boa:Bovatus_00830 or pru:PRU_2766 or pdn:HMPREF9137_0302

4. Tmp-Ppase, EC 2.5.1.3
   4-Methyl-5--2-phosphoethyl-thiazole + H+ + 4-Amino-2-methyl-5-diphosphomethylpyrimidine ⇌ PPi + Thiamine phosphate  (cytosol)
   Genes: boa:Bovatus_00985 or boa:Bovatus_00990

5. Rxnqt-4191.D, EC 3.1.3.-, 3.1.3.100, 3.1.3.2
   Thiamine phosphate + H2O → Thiamin + Phosphate + H+  (cytosol)
   Genes: bcac:CGC64_05410 or bxy:BXY_30600 or bth:BT_3708 or llm:llmg_1854 or bcac:CGC64_00370 or psuu:Psuf_007680

6. Thiamine Pyrophosphokinase, EC 2.7.6.2
   ATP + Thiamin ⇌ AMP + TPP + H+  (cytosol)
   Genes: bcae:A4V03_14595

7. Thiamin Diphosphate Phosphohydrolase, EC 3.6.1.15
   H2O + TPP ⇌ Phosphate + H+ + Thiamine phosphate  (cytosol)
   Genes: bcac:CGC64_00370 or psuu:Psuf_007680

8. ATP:thiamin-phosphate phosphotransferase, EC 2.7.4.16
   ATP + Thiamine phosphate → TPP + ADP  (cytosol)
   Genes: bcac:CGC64_17340

Genes: boa:Bovatus_01439, boa:Bovatus_04348, peo:AS203_08770, pit:PIN17_A0736, pmz:HMPREF0659_A6270, pdt:Prede_1751, pro:HMPREF0669_01622, boa:Bovatus_00830, pru:PRU_2766, pdn:HMPREF9137_0302, bcac:CGC64_05410, bxy:BXY_30600, bth:BT_3708, llm:llmg_1854, bcac:CGC64_00370, psuu:Psuf_007680, bcac:CGC64_17340, boa:Bovatus_00985, boa:Bovatus_00990, bcae:A4V03_14595

Subsystem: Thiamine metabolism